A KEGG organism pathway
Organism: Corynebacterium sp. ATCC 6931 (Prokaryotes > Bacteria > Actinomycetota > Corynebacterium)
Projected from a reference pathway through KEGG orthologs, so not all of it need apply to this organism.

Interactions and regulation (reference wiring, genes placed by orthology):
  ptsP activates DR71_2072 [ptsH] by phosphorylation.
  DR71_2072 [ptsH] activates ptbA by phosphorylation.
  ptbA is linked to Arbutin 6-phosphate/Salicin 6-phosphate (relation type not given).
  DR71_2072 [ptsH] activates DR71_2073 [fruA] by phosphorylation.
  DR71_2074 [fruK] is linked to beta-D-Fructose 1,6-bisphosphate (relation type not given).
  Arbutin/Salicin is linked to ptbA (relation type not given).

Genes:
  DR71_2074: hexose kinase, 1-phosphofructokinase family protein [K00882; EC 2.7.1.56]
  ptbA (DR71_352): beta-glucoside PTS system EIICBA component [K02757; EC 2.7.1.-]
  DR71_2073: PTS system, Fru family, IIB component domain protein [K02770; EC 2.7.1.202]
  DR71_2072: phosphocarrier protein HPr [K02784]
  ptsP (DR71_354): phosphoenolpyruvate-protein phosphotransferase [K08483; EC 2.7.3.9]

Name of this pathway: Phosphotransferase system (PTS) - Corynebacterium sp. ATCC 6931
KEGG pathway coa02060
Class: Environmental Information Processing > Membrane transport
